One subsystem of SRR9219936.asm1 (Gibbons-Lab/2021_microbiome_course_data), a genome-scale metabolic model of an organism or community that the file does not name: 22 reactions and 28 genes.
The model file names no subsystems; reactions are grouped by the subsystem or pathway that their identifiers have in BiGG, VMH, KEGG or MetaCyc, so a group may be only a fragment of its pathway.

1. Alkaline phosphatase (Dihydroneopterin)
   2-Amino-4-hydroxy-6-(erythro-1,2,3-trihydroxypropyl)dihydropteridine triphosphate + 3 H2O => Dihydroneopterin + 2 H+ + 3 Phosphate  (cytosol)
   Genes: k141_550_113

2. GTP cyclohydrolase II
   GTP + 3 H2O => 2 5 Diamino 6 hydroxy 4 5 phosphoribosylamino pyrimidine + Formate + 2 H+ + Diphosphate  (cytosol)
   Genes: k141_454_8

3. ATP:GTP 3'-diphosphotransferase, EC 2.7.6.5
   ATP + GTP => AMP + Guanosine 3'-diphosphate 5'-triphosphate + H+  (cytosol)
   Genes: k141_1032_56

4. Hydroxymethylpyrimidine kinase (ATP)
   4-Amino-5-hydroxymethyl-2-methylpyrimidine + ATP => 4-Amino-2-methyl-5-phosphomethylpyrimidine + ADP + H+  (cytosol)
   Genes: k141_2206_57

5. 6-hydroxymethyl-dihydropterin pyrophosphokinase
   6-hydroxymethyl dihydropterin + ATP => 6-hydroxymethyl-dihydropterin pyrophosphate + AMP + H+  (cytosol)
   Genes: k141_1209_205

6. Lipoate-ATP adenylate transferase
   ATP + H+ + Lipoate => Lipoyl-AMP + Diphosphate  (cytosol)
   Genes: k141_1209_51

7. Nicotinamide ribonucleotide phosphohydrolase
   H2O + NMN => Phosphate + N Ribosylnicotinamide  (cytosol)
   Genes: k141_550_18

8. Purine-nucleoside phosphorylase
   Phosphate + N Ribosylnicotinamide <=> Nicotinamide + Alpha-D-Ribose 1-phosphate + H+  (cytosol)
   Genes: k141_1209_49

9. Nucleotide phosphatase
   Nicotinate D-ribonucleoside + Phosphate <=> Nicotinate + Alpha-D-Ribose 1-phosphate + H+  (cytosol)
   Genes: k141_1209_49

10. Pantothenate synthase
   Beta-Alanine + ATP + (R)-Pantoate => AMP + (R)-Pantothenate + Diphosphate + H+  (cytosol)
   Genes: k141_1209_196

11. Phosphopantothenate-cysteine ligase
   D-4'-Phosphopantothenate + CTP + L-Cysteine => N-((R)-4-Phosphopantothenoyl)-L-cysteine + CMP + Diphosphate + H+  (cytosol)
   Genes: k141_1032_45

12. Pyridoxal kinase
   ATP + Pyridoxal => ADP + Pyridoxal 5'-phosphate + H+  (cytosol)
   Genes: k141_2206_57

13. Riboflavin synthase
   4-(1-D-Ribitylamino)-5-aminouracil + 3,4-dihydroxy-2-butanone 4-phosphate => 6,7-Dimethyl-8-(1-D-ribityl)lumazine + 2 H2O + Phosphate  (cytosol)
   Genes: k141_550_82

14. Staphyloferrin A Mediated Iron Acquisition
   Fe2+ + Staphyloferrin A <=> Iron bound extracellular staphyloferrin A  (extracellular space)
   Genes: k141_1213_7 and k141_1213_9 and k141_1421_97

15. Staphyloferrin B Mediated Iron Acquisition
   Fe2+ + Staphyloferrin B <=> Iron bound extracellular staphyloferrin B  (extracellular space)
   Genes: k141_1213_7 and k141_1213_9 and k141_1421_97

16. Superoxide dismutase
   2 Superoxide anion + 2 H+ => Hydrogen peroxide + O2  (cytosol)
   Genes: k141_6_57

17. Hydrogen peroxide reductase (thioredoxin), EC 1.11.1.15, 1.11.1.16
   Hydrogen peroxide + Reduced thioredoxin => 2 H2O + Oxidized thioredoxin  (cytosol)
   Genes: k141_1213_25 or k141_1625_87 or k141_654_16 or (k141_1213_25 and k141_1625_87) or (k141_1213_25 and k141_654_16) or (k141_1561_34 and k141_374_33) or (k141_1625_87 and k141_654_16) or (k141_374_33 and k141_550_6) or (k141_374_33 and k141_654_16) or (k141_1213_25 and k141_1213_26 and k141_1561_34) or (k141_1213_25 and k141_1213_26 and k141_654_16) or (k141_1213_25 and k141_1625_87 and k141_654_16)

18. Thiazole phosphate synthesis
   ATP + L-Cysteine + 1-deoxy-D-xylulose 5-phosphate + L-Tyrosine => 4-Hydroxy-benzyl alcohol + 4-Methyl-5-(2-phosphoethyl)-thiazole + L-Alanine + AMP + CO2 + H2O + Diphosphate + H+  (cytosol)
   Genes: k141_2084_20

19. Uroporphyrinogen methyltransferase
   2 S-Adenosyl-L-methionine + Uroporphyrinogen III => 2 S-Adenosyl-L-homocysteine + Dihydrosirohydrochlorin + H+  (cytosol)
   Genes: k141_232_59

20. Glycine-cleavage complex
   GcvH N6-(lipoyl)lysine + Glycine + H+ => CO2 + S-Aminomethyldihydrolipoylprotein (gcvH)  (cytosol)
   Genes: k141_936_40 and k141_936_41

21. Glycine cleavage complex
   S-Aminomethyldihydrolipoylprotein (gcvH) + 5,6,7,8-Tetrahydrofolate => Dihydrolipolprotein (gcvH) + 5,10-Methylenetetrahydrofolate + Ammonium  (cytosol)
   Genes: k141_936_41 and k141_936_42

22. Glycine-cleavage complex
   Dihydrolipolprotein (gcvH) + NAD+ <=> GcvH N6-(lipoyl)lysine + H+ + NADH  (cytosol)
   Genes: k141_1209_179 and k141_936_41

Genes: k141_550_113, k141_936_40, k141_936_41, k141_936_42, k141_1209_179, k141_454_8, k141_1032_56, k141_2206_57, k141_1209_205, k141_1209_51, k141_550_18, k141_1209_49, k141_1209_196, k141_1032_45, k141_550_82, k141_1213_7, k141_1213_9, k141_1421_97, k141_6_57, k141_1213_25, k141_1625_87, k141_654_16, k141_1561_34, k141_374_33, k141_550_6, k141_1213_26, k141_2084_20, k141_232_59

Subsystem: Cofactor and Prosthetic Group Metabolism